Model Exported from COBRA Toolbox (emilpaulitz/PCM): MetaCyc:vitamin E biosynthesis (tocotrienols)
Organism: an organism or community that the file does not name
11 reactions and 3 genes.

1. geranylgeranyl-diphosphate:homogentisate geranylgeranyltransferase (R10708), EC 2.5.1.116
   Geranylgeranyl_diphosphate + Homogentisate + 0.447505 prot_standard -> Diphosphate, Pyrophosphate + 6-Geranylgeranyl-2-methylbenzene-1,4-diol + CO2, carbon dioxide  (chloroplast)
   Note: Imported from aragem model, gpr from Uniprot

2. delta-tocotrienol lyase (decyclizing) (reversible) (R10623_REV), EC 5.5.1.24
   6-Geranylgeranyl-2-methylbenzene-1,4-diol + 0.513964 prot_Q94FY7 -> delta-Tocotrienol  (chloroplast)
   Genes: At4g32770

3. S-adenosyl-L-methionine:delta-tocotrienol 5-O-methyltransferase (R10492), EC 2.1.1.95
   delta-Tocotrienol + S-Adenosylmethionine + 352546 prot_Q9ZSK1 -> H+, proton + beta-Tocotrienol + Adenosylhomocysteine  (chloroplast)
   Genes: At1g64970

4. S-adenosyl-L-methionine:gamma-tocotrienol 5-O-methyltransferase (reversible) (R10491_REV), EC 2.1.1.95
   H+, proton + alpha-Tocotrienol + Adenosylhomocysteine + 352546 prot_Q9ZSK1 -> gamma-Tocotrienol + S-Adenosylmethionine  (chloroplast)
   Genes: At1g64970

5. S-adenosyl-L-methionine:gamma-tocotrienol 5-O-methyltransferase (R10491), EC 2.1.1.95
   gamma-Tocotrienol + S-Adenosylmethionine + 352546 prot_Q9ZSK1 -> H+, proton + alpha-Tocotrienol + Adenosylhomocysteine  (chloroplast)
   Genes: At1g64970

6. S-adenosyl-L-methionine:delta-tocotrienol 5-O-methyltransferase (reversible) (R10492_REV), EC 2.1.1.95
   H+, proton + beta-Tocotrienol + Adenosylhomocysteine + 352546 prot_Q9ZSK1 -> delta-Tocotrienol + S-Adenosylmethionine  (chloroplast)
   Genes: At1g64970

7. delta-tocotrienol lyase (decyclizing) (R10623), EC 5.5.1.24
   delta-Tocotrienol + 0.476459 prot_Q94FY7 -> 6-Geranylgeranyl-2-methylbenzene-1,4-diol  (chloroplast)
   Genes: At4g32770

8. S-adenosyl-L-methionine:6-geranylgeranyl-2-methylbenzene-1,4-diol C3-methyltransferase (R10710), EC 2.1.1.295
   6-Geranylgeranyl-2-methylbenzene-1,4-diol + S-Adenosylmethionine + 0.150496 prot_Q9LY74 -> H+, proton + 6-Geranylgeranyl-2,3-dimethylbenzene-1,4-diol + Adenosylhomocysteine  (chloroplast)
   Genes: At3g63410

9. S-adenosyl-L-methionine:6-geranylgeranyl-2-methylbenzene-1,4-diol C3-methyltransferase (reversible) (R10710_REV), EC 2.1.1.295
   H+, proton + 6-Geranylgeranyl-2,3-dimethylbenzene-1,4-diol + Adenosylhomocysteine + 0.136487 prot_Q9LY74 -> 6-Geranylgeranyl-2-methylbenzene-1,4-diol + S-Adenosylmethionine  (chloroplast)
   Genes: At3g63410

10. gamma-tocotrienol lyase (decyclizing) (reversible) (R10624_REV), EC 5.5.1.24
   6-Geranylgeranyl-2,3-dimethylbenzene-1,4-diol + 0.432861 prot_Q94FY7 -> gamma-Tocotrienol  (chloroplast)
   Genes: At4g32770

11. gamma-tocotrienol lyase (decyclizing) (R10624), EC 5.5.1.24
   gamma-Tocotrienol + 0.438621 prot_Q94FY7 -> 6-Geranylgeranyl-2,3-dimethylbenzene-1,4-diol  (chloroplast)
   Genes: At4g32770

Genes: At1g64970, At4g32770, At3g63410